BiGGr 562_33282: Cell Envelope Biosynthesis
Organism: Escherichia coli (genome 562.33282)
54 reactions and 38 genes.
The model file names no subsystems; reactions are grouped by the subsystem or pathway that their identifiers have in BiGG, VMH, KEGG or MetaCyc, so a group may be only a fragment of its pathway.

1. phosphoglucosamine mutase, EC 5.4.2.10
   alpha-D-glucosamine 1-phosphate(1-) ⇌ alpha-D-glucosamine 6-phosphate(1-)  (cytosol)
   Genes: MJBJOAOO_00529

2. glutamate racemase, EC 5.1.1.3
   D-glutamate(1-) ⇌ L-glutamate(1-)  (cytosol)
   Genes: MJBJOAOO_04571
   Rhea 12813

3. glucosamine-1-phosphate N-acetyltransferase, EC 2.3.1.157, 2.3.1.4
   acetyl-CoA(4-) + alpha-D-glucosamine 1-phosphate(1-) → N-acetyl-alpha-D-glucosamine 1-phosphate(2-) + coenzyme A(4-) + hydron  (cytosol)
   Genes: MJBJOAOO_04816
   Rhea 13725

4. UDP-N-acetylglucosamine diphosphorylase, EC 2.7.7.23
   N-acetyl-alpha-D-glucosamine 1-phosphate(2-) + hydron + UTP(4-) → diphosphate(3-) + UDP-N-acetyl-alpha-D-glucosamine(2-)  (cytosol)
   Genes: MJBJOAOO_04816
   Rhea 13509

5. UDP-N-acetylglucosamine 2-epimerase, EC 5.1.3.14
   UDP-N-acetyl-alpha-D-glucosamine(2-) ⇌ UDP-N-acetyl-alpha-D-mannosamine(2-)  (cytosol)
   Genes: MJBJOAOO_04764
   Rhea 17213

6. UDP-N-acetyl-D-mannosamine oxidoreductase, EC 1.1.1.336
   H2O + 2 NAD(1-) + UDP-N-acetyl-alpha-D-mannosamine(2-) → 3 hydron + 2 NADH(2-) + UDP-N-acetyl-alpha-D-mannosaminouronate(3-)  (cytosol)
   Genes: MJBJOAOO_04763
   Rhea 25780

7. GDP-4-oxo-L-fucose reductase, EC 1.1.1.271
   GDP-4-dehydro-6-deoxy-alpha-D-mannose(2-) + hydron + NADPH(4-) → GDP-beta-L-fucose(2-) + NADP(3-)  (cytosol)
   Genes: MJBJOAOO_03205
   Rhea 18885

8. glucose-1-phosphate thymidylyltransferase, EC 2.7.7.24
   dTTP(4-) + D-glucopyranose 1-phosphate(2-) + hydron → dTDP-alpha-D-glucose(2-) + diphosphate(3-)  (cytosol)
   Genes: MJBJOAOO_04761

9. dTDPglucose 4,6-dehydratase, EC 4.2.1.46
   dTDP-alpha-D-glucose(2-) → dTDP-4-dehydro-6-deoxy-alpha-D-glucose(2-) + H2O  (cytosol)
   Genes: MJBJOAOO_04762 or MJBJOAOO_03193
   Rhea 17221

10. dTDP-4-dehydrorhamnose 3,5-epimerase, EC 5.1.3.13
   dTDP-4-dehydro-6-deoxy-alpha-D-glucose(2-) → dTDP-4-dehydro-beta-L-rhamnose(2-)  (cytosol)
   Genes: GAP
   Rhea 16969

11. dTDP-4-dehydrorhamnose reductase, EC 1.1.1.133
   dTDP-4-dehydro-beta-L-rhamnose(2-) + hydron + NADPH(4-) → dTDP-6-deoxy-beta-L-mannose(2-) + NADP(3-)  (cytosol)
   Genes: GAP
   Rhea 21796

12. UDP-N-acetylenolpyruvoylglucosamine reductase, EC 1.3.1.98
   hydron + NADPH(4-) + UDP-N-acetyl-3-O-(1-carboxylatovinyl)-alpha-D-glucosamine(3-) → NADP(3-) + UDP-N-acetyl-alpha-D-muramate(3-)  (cytosol)
   Genes: MJBJOAOO_04566
   Rhea 12248

13. UDP-N-acetylmuramoyl-L-alanine synthetase, EC 6.3.2.8
   L-alanine + ATP(4-) + UDP-N-acetyl-alpha-D-muramate(3-) → ADP(3-) + hydron + phosphate + UDP-N-acetylmuramoyl-L-alaninate(3-)  (cytosol)
   Genes: MJBJOAOO_03993

14. D-alanine-D-alanine ligase (reversible), EC 6.3.2.4
   2 D-alanine + ATP(4-) ⇌ ADP(3-) + D-alanyl-D-alanine zwitterion + hydron + phosphate  (cytosol)
   Genes: MJBJOAOO_03716 or MJBJOAOO_03992
   Rhea 11224

15. UDP-N-acetylmuramoyl-L-alanyl-D-glutamyl-meso-2,6-diaminopimeloyl-D-alanyl-D-alanine synthetase, EC 6.3.2.10
   D-alanyl-D-alanine zwitterion + ATP(4-) + UDP-N-acetyl-alpha-D-muramoyl-L-alanyl-D-gamma-glutamyl-meso-2,6-diaminoheptanedioate(4-) → ADP(3-) + hydron + phosphate + UDP-N-acetylmuramoyl-L-alanyl-gamma-D-glutamyl-meso-2,6-diaminopimeloyl-D-alanyl-D-alaninate(4-)  (cytosol)
   Genes: MJBJOAOO_03998
   Rhea 28374

16. UTP-glucose-1-phosphate uridylyltransferase (irreversible), EC 2.7.7.64, 2.7.7.9
   D-glucopyranose 1-phosphate(2-) + hydron + UTP(4-) → diphosphate(3-) + UDP-alpha-D-glucose(2-)  (cytosol)
   Genes: MJBJOAOO_03195

17. UDPglucose 6-dehydrogenase, EC 1.1.1.22
   H2O + 2 NAD(1-) + UDP-alpha-D-glucose(2-) → 3 hydron + 2 NADH(2-) + UDP-alpha-D-glucuronate(3-)  (cytosol)
   Genes: MJBJOAOO_03178
   Rhea 23596

18. mannose-1-phosphate guanylyltransferase (GDP), EC 2.7.7.22
   GDP(3-) + hydron + alpha-D-mannose 1-phosphate(2-) → GDP-alpha-D-mannose(2-) + phosphate  (cytosol)
   Genes: MJBJOAOO_03202
   Rhea 12905

19. GDP-mannose mannosyl hydrolase
   GDP-alpha-D-mannose(2-) + H2O → GDP(3-) + hydron + D-mannopyranose  (cytosol)
   Genes: MJBJOAOO_03204
   Rhea 28102

20. GDP-mannose phyrophosphatase, EC 3.6.1.-, 3.6.1.21
   GDP-alpha-D-mannose(2-) + H2O → guanosine 5'-monophosphate(2-) + 2 hydron + alpha-D-mannose 1-phosphate(2-)  (cytosol)
   Genes: MJBJOAOO_01328
   Rhea 27978

21. undecaprenyl-phosphate glucose phosphotransferase
   ditrans,polycis-undecaprenyl phosphate(2-) + UDP-alpha-D-glucose(2-) ⇌ alpha-D-glucosyl ditrans,polycis-undecaprenyl diphosphate(2-) + uridine 5'-monophosphate(2-)  (cytosol)
   Genes: MJBJOAOO_03200
   Rhea 28126

22. phospho-N-acetylmuramoyl-pentapeptide-transferase (meso-2,6-diaminopimelate), EC 2.7.8.13
   ditrans,polycis-undecaprenyl phosphate(2-) + UDP-N-acetylmuramoyl-L-alanyl-gamma-D-glutamyl-meso-2,6-diaminopimeloyl-D-alanyl-D-alaninate(4-) → undecaprenyldiphospho-N-acetylmuramoyl-L-alanyl-D-gamma-glutamyl-meso-2,6-diaminopimeloyl-D-alanyl-D-alanine(4-) + uridine 5'-monophosphate(2-)  (cytosol)
   Genes: MJBJOAOO_03997
   Rhea 28386

23. UDP-N-acetylglucosamine-N-acetylmuramyl-(pentapeptide)pyrophosphoryl-undecaprenol N-acetylglucosamine transferase, EC 2.4.1.227
   UDP-N-acetyl-alpha-D-glucosamine(2-) + undecaprenyldiphospho-N-acetylmuramoyl-L-alanyl-D-gamma-glutamyl-meso-2,6-diaminopimeloyl-D-alanyl-D-alanine(4-) → hydron + undecaprenyldiphospho-N-acetyl-(N-acetylglucosaminyl)muramoyl-L-alanyl-D-gamma-glutamyl-meso-2,6-diaminopimeloyl-D-alanyl-D-alanine(4-) + UDP(3-)  (cytosol)
   Genes: MJBJOAOO_03994
   Rhea 31227

24. UDP-N-acetylmuramoyl-L-alanyl-D-glutamate synthetase, EC 6.3.2.9
   ATP(4-) + D-glutamate(1-) + UDP-N-acetylmuramoyl-L-alaninate(3-) → ADP(3-) + hydron + phosphate + UDP-N-acetyl-alpha-D-muramoyl-L-alanyl-D-glutamate(4-)  (cytosol)
   Genes: MJBJOAOO_03996

25. UDP-N-acetylmuramoyl-L-alanyl-D-glutamyl-meso-2,6-diaminopimelate synthetase, EC 6.3.2.13
   meso-2,6-diaminopimelic acid dizwitterion + ATP(4-) + UDP-N-acetyl-alpha-D-muramoyl-L-alanyl-D-glutamate(4-) → ADP(3-) + hydron + phosphate + UDP-N-acetyl-alpha-D-muramoyl-L-alanyl-D-gamma-glutamyl-meso-2,6-diaminoheptanedioate(4-)  (cytosol)
   Genes: MJBJOAOO_03999
   Rhea 23676

26. UDP-N-acetyl-D-mannosaminuronic acid transferase, EC 2.4.1.180
   UDP-N-acetyl-alpha-D-mannosaminouronate(3-) + N-acetyl-alpha-D-glucosaminyl-1-diphospho-ditrans,polycis-undecaprenol(2-) → hydron + UDP(3-) + beta-D-ManNAcA-(1->4)-alpha-D-GlcNAc-1-diphospho-ditrans,polycis-undecaprenol(3-)  (cytosol)
   Genes: MJBJOAOO_04755
   Rhea 28366

27. UDP-N-acetylglucosamine:undecaprenylphosphate N-acetylglucosamine -1-phosphate transferase
   UDP-N-acetyl-alpha-D-glucosamine(2-) + ditrans,polycis-undecaprenyl phosphate(2-) → uridine 5'-monophosphate(2-) + N-acetyl-alpha-D-glucosaminyl-1-diphospho-ditrans,polycis-undecaprenol(2-)  (cytosol)
   Genes: MJBJOAOO_04766
   Rhea 28090

28. fatty-acid-CoA ligase (hexadecanoate transport via vectoral Co-A coupling)
   ATP(4-) [cytosol] + coenzyme A(4-) [cytosol] + hydron [periplasm] + hexadecanoate [periplasm] → adenosine 5'-monophosphate(2-) [cytosol] + hydron [cytosol] + palmitoyl-CoA(4-) [cytosol] + diphosphate(3-) [cytosol]
   Genes: MJBJOAOO_02793 or MJBJOAOO_02889

29. fatty-acid-CoA thioesterase (hexadecanoate), EC 3.1.2.2, 3.1.2.22
   H2O + palmitoyl-CoA(4-) → coenzyme A(4-) + hydron + hexadecanoate  (cytosol)
   Genes: MJBJOAOO_03644
   Rhea 16645

30. fatty-acid-CoA ligase (octadecanoate transport via vectoral Co-A coupling)
   ATP(4-) [cytosol] + coenzyme A(4-) [cytosol] + hydron [periplasm] + octadecanoate [periplasm] → adenosine 5'-monophosphate(2-) [cytosol] + hydron [cytosol] + diphosphate(3-) [cytosol] + stearoyl-CoA(4-) [cytosol]
   Genes: MJBJOAOO_02793 or MJBJOAOO_02889

31. fatty-acid-CoA thioesterase (octadecanoate), EC 3.1.2.2
   H2O + stearoyl-CoA(4-) → coenzyme A(4-) + hydron + octadecanoate  (cytosol)
   Genes: MJBJOAOO_03644
   Rhea 30139

32. fatty-acid-CoA ligase (octanoate transport via vectoral Co-A coupling)
   ATP(4-) [cytosol] + coenzyme A(4-) [cytosol] + hydron [periplasm] + octanoate [periplasm] → adenosine 5'-monophosphate(2-) [cytosol] + hydron [cytosol] + octanoyl-CoA(4-) [cytosol] + diphosphate(3-) [cytosol]
   Genes: MJBJOAOO_02889 or MJBJOAOO_02793

33. fatty-acid-CoA thioesterase (octanoate)
   H2O + octanoyl-CoA(4-) → coenzyme A(4-) + hydron + octanoate  (cytosol)
   Genes: MJBJOAOO_03644
   Rhea 30143

34. fatty-acid-CoA ligase (hexanoate transport via vectoral Co-A coupling)
   ATP(4-) [cytosol] + coenzyme A(4-) [cytosol] + hydron [periplasm] + hexanoate [periplasm] → adenosine 5'-monophosphate(2-) [cytosol] + hydron [cytosol] + hexanoyl-CoA(4-) [cytosol] + diphosphate(3-) [cytosol]
   Genes: MJBJOAOO_02889 or MJBJOAOO_02793

35. fatty-acid-CoA thioesterase (hexanoate)
   H2O + hexanoyl-CoA(4-) → coenzyme A(4-) + hydron + hexanoate  (cytosol)
   Genes: MJBJOAOO_03644
   Rhea 40115

36. fatty-acid-CoA ligase (decanoate transport via vectoral Co-A coupling)
   ATP(4-) [cytosol] + coenzyme A(4-) [cytosol] + decanoate [periplasm] + hydron [periplasm] → adenosine 5'-monophosphate(2-) [cytosol] + decanoyl-CoA(4-) [cytosol] + hydron [cytosol] + diphosphate(3-) [cytosol]
   Genes: MJBJOAOO_02889 or MJBJOAOO_02793

37. fatty-acid-CoA thioesterase (decanoate), EC 3.1.2.2
   decanoyl-CoA(4-) + H2O → coenzyme A(4-) + decanoate + hydron  (cytosol)
   Genes: MJBJOAOO_03644
   Rhea 40059

38. fatty-acid-CoA ligase (dodecanoate transport via vectoral Co-A coupling)
   ATP(4-) [cytosol] + coenzyme A(4-) [cytosol] + dodecanoate [periplasm] + hydron [periplasm] → adenosine 5'-monophosphate(2-) [cytosol] + lauroyl-CoA(4-) [cytosol] + hydron [cytosol] + diphosphate(3-) [cytosol]
   Genes: MJBJOAOO_02793 or MJBJOAOO_02889

39. fatty-acid-CoA thioesterase (dodecanoate), EC 3.1.2.2
   lauroyl-CoA(4-) + H2O → coenzyme A(4-) + dodecanoate + hydron  (cytosol)
   Genes: MJBJOAOO_03644
   Rhea 30135

40. fatty-acid-CoA ligase (tetradecanoate transport via vectoral Co-A coupling)
   ATP(4-) [cytosol] + coenzyme A(4-) [cytosol] + hydron [periplasm] + tetradecanoate [periplasm] → adenosine 5'-monophosphate(2-) [cytosol] + hydron [cytosol] + diphosphate(3-) [cytosol] + myristoyl-CoA(4-) [cytosol]
   Genes: MJBJOAOO_02793 or MJBJOAOO_02889

41. fatty-acid-CoA thioesterase (tetradecanoate), EC 3.1.2.2
   H2O + myristoyl-CoA(4-) → coenzyme A(4-) + hydron + tetradecanoate  (cytosol)
   Genes: MJBJOAOO_03644
   Rhea 40119

42. fatty-acid-CoA ligase (octadecenoate transport via vectoral Co-A coupling)
   ATP(4-) [cytosol] + coenzyme A(4-) [cytosol] + hydron [periplasm] + oleate [periplasm] → adenosine 5'-monophosphate(2-) [cytosol] + hydron [cytosol] + oleoyl-CoA(4-) [cytosol] + diphosphate(3-) [cytosol]
   Genes: MJBJOAOO_02889 or MJBJOAOO_02793

43. fatty-acid-CoA thioesterase (octadecenoate)
   H2O + oleoyl-CoA(4-) → coenzyme A(4-) + hydron + oleate  (cytosol)
   Genes: MJBJOAOO_03644
   Rhea 40139

44. fatty-acid-CoA ligase (tetradecenoate transport via vectoral Co-A coupling)
   ATP(4-) [cytosol] + coenzyme A(4-) [cytosol] + hydron [periplasm] + myristoleate [periplasm] → adenosine 5'-monophosphate(2-) [cytosol] + hydron [cytosol] + diphosphate(3-) [cytosol] + (9Z)-myristoleoyl-CoA(4-) [cytosol]
   Genes: MJBJOAOO_02793 or MJBJOAOO_02889

45. fatty-acid-CoA thioesterase (tetradecenoate)
   H2O + (9Z)-myristoleoyl-CoA(4-) → coenzyme A(4-) + hydron + myristoleate  (cytosol)
   Genes: MJBJOAOO_03644
   Rhea 40135

46. fatty-acid-CoA ligase (hexadecenoate transport via vectoral Co-A coupling)
   ATP(4-) [cytosol] + coenzyme A(4-) [cytosol] + hydron [periplasm] + palmitoleate [periplasm] → adenosine 5'-monophosphate(2-) [cytosol] + hydron [cytosol] + palmitoleoyl-CoA(4-) [cytosol] + diphosphate(3-) [cytosol]
   Genes: MJBJOAOO_02889 or MJBJOAOO_02793

47. fatty-acid-CoA thioesterase (hexadecenoate)
   H2O + palmitoleoyl-CoA(4-) → coenzyme A(4-) + hydron + palmitoleate  (cytosol)
   Genes: MJBJOAOO_03644
   Rhea 40131

48. glutamine-fructose-6-phosphate transaminase, EC 2.6.1.16
   beta-D-fructofuranose 6-phosphate(2-) + L-glutamine → alpha-D-glucosamine 6-phosphate(1-) + L-glutamate(1-)  (cytosol)
   Genes: MJBJOAOO_04817

49. Ethanolamine ammonia-lyase, EC 4.3.1.7
   ethanolaminium(1+) → acetaldehyde + ammonium  (cytosol)
   Genes: MJBJOAOO_01345 and MJBJOAOO_01346
   Rhea 15313

50. myo-inositol 1-phosphatase, EC 3.1.3.25
   H2O + 1D-myo-inositol 1-phosphate(2-) → myo-inositol + phosphate  (cytosol)
   Genes: MJBJOAOO_01206
   Rhea 27670

51. undecaprenyl-diphosphatase
   H2O + ditrans,polycis-undecaprenyl diphosphate(3-) → hydron + phosphate + ditrans,polycis-undecaprenyl phosphate(2-)  (cytosol)
   Genes: MJBJOAOO_01821 or MJBJOAOO_02356 or MJBJOAOO_00649
   Rhea 28094

52. undecaprenyl-diphosphatase (periplasm)
   H2O + ditrans,polycis-undecaprenyl diphosphate(3-) → hydron + phosphate + ditrans,polycis-undecaprenyl phosphate(2-)  (periplasm)
   Genes: MJBJOAOO_02356 or MJBJOAOO_00649 or MJBJOAOO_01821
   Rhea 28094

53. 5-keto-4-deoxyuronate isomerase
   5-dehydro-4-deoxy-D-glucuronate → 3-deoxy-D-glycero-hexo-2,5-diulosonate  (cytosol)
   Genes: MJBJOAOO_00926
   Rhea 23896

54. UDPgalactopyranose mutase, EC 5.4.99.9
   UDP-alpha-D-galactose(2-) → UDP-alpha-D-galactofuranose(2-)  (cytosol)
   Genes: GAP
   Rhea 24132

Genes: MJBJOAOO_00529, MJBJOAOO_04816, MJBJOAOO_04571, MJBJOAOO_04764, MJBJOAOO_03205, MJBJOAOO_04761, MJBJOAOO_04762, MJBJOAOO_03193, MJBJOAOO_04566, MJBJOAOO_03997, MJBJOAOO_03994, MJBJOAOO_03195, MJBJOAOO_03999, MJBJOAOO_03993, MJBJOAOO_03996, MJBJOAOO_03998, MJBJOAOO_04817, MJBJOAOO_01345, MJBJOAOO_01346, MJBJOAOO_03202, MJBJOAOO_01206, MJBJOAOO_03178, MJBJOAOO_04763, MJBJOAOO_04755, MJBJOAOO_04766, MJBJOAOO_02793, MJBJOAOO_02889, MJBJOAOO_01821, MJBJOAOO_02356, MJBJOAOO_00649, MJBJOAOO_03644, MJBJOAOO_03204, MJBJOAOO_03716, MJBJOAOO_03992, MJBJOAOO_00926, MJBJOAOO_01328, MJBJOAOO_03200, GAP